Transport, extracellular in Oscillibacter nov ERR1022355 (part 1 of 2)
Subsystem of AGORA2 Oscillibacter nov ERR1022355, a genome-scale metabolic model of Oscillibacter nov ERR1022355, version 2.01. It holds 115 reactions and 115 genes.
Reactions are grouped by the subsystem they have in other AGORA2 strains.

1. meso-2,6-Diaminoheptanedioate transport via proton symport, reversible
   meso-2,6-Diaminoheptanedioate [extracellular] + H+ [extracellular] ⇌ meso-2,6-Diaminoheptanedioate [cytoplasm] + H+ [cytoplasm]

2. 4-Hydroxybenzoate transport via proton symport
   4-hydroxybenzoate [extracellular] + H+ [extracellular] ⇌ 4-hydroxybenzoate [cytoplasm] + H+ [cytoplasm]

3. N-Acetyl-D-glucosamine transport via PEP:Pyr PTS, EC 2.7.1.69
   N-acetyl-D-glucosamine [extracellular] + Phosphoenolpyruvate [cytoplasm] → N-acetyl-D-glucosamine 6-phosphate(2-) [cytoplasm] + Pyruvate [cytoplasm]
   Genes: ERR1022355.contigs.RAST.CDS.2373 and unknown genes

4. acetate transporter
   Acetate [extracellular] ⇌ Acetate [cytoplasm]

5. L-alanyl-L-aspartate transport via ABC system
   L-alanyl-L-aspartate [extracellular] + ATP [cytoplasm] + H2O [cytoplasm] → ADP [cytoplasm] + L-alanyl-L-aspartate [cytoplasm] + H+ [cytoplasm] + phosphate [cytoplasm]
   Genes: ERR1022355.contigs.RAST.CDS.1618 or ERR1022355.contigs.RAST.CDS.885 or ERR1022355.contigs.RAST.CDS.416 or ERR1022355.contigs.RAST.CDS.200 or ERR1022355.contigs.RAST.CDS.201 or ERR1022355.contigs.RAST.CDS.886 or ERR1022355.contigs.RAST.CDS.1617 or ERR1022355.contigs.RAST.CDS.106 or ERR1022355.contigs.RAST.CDS.199 or ERR1022355.contigs.RAST.CDS.889 or ERR1022355.contigs.RAST.CDS.412 or ERR1022355.contigs.RAST.CDS.1322 or ERR1022355.contigs.RAST.CDS.1614

6. L-alanyl-L-glutamine transport via ABC system
   L-alanyl-L-glutamine [extracellular] + ATP [cytoplasm] + H2O [cytoplasm] → ADP [cytoplasm] + L-alanyl-L-glutamine [cytoplasm] + H+ [cytoplasm] + phosphate [cytoplasm]
   Genes: ERR1022355.contigs.RAST.CDS.200 or ERR1022355.contigs.RAST.CDS.416 or ERR1022355.contigs.RAST.CDS.885 or ERR1022355.contigs.RAST.CDS.1618 or ERR1022355.contigs.RAST.CDS.201 or ERR1022355.contigs.RAST.CDS.1617 or ERR1022355.contigs.RAST.CDS.886 or ERR1022355.contigs.RAST.CDS.889 or ERR1022355.contigs.RAST.CDS.412 or ERR1022355.contigs.RAST.CDS.106 or ERR1022355.contigs.RAST.CDS.199 or ERR1022355.contigs.RAST.CDS.1322 or ERR1022355.contigs.RAST.CDS.1614

7. L-alanyl-L-glutamate transport via ABC system
   L-alanyl-L-glutamate [extracellular] + ATP [cytoplasm] + H2O [cytoplasm] → ADP [cytoplasm] + L-alanyl-L-glutamate [cytoplasm] + H+ [cytoplasm] + phosphate [cytoplasm]
   Genes: ERR1022355.contigs.RAST.CDS.200 or ERR1022355.contigs.RAST.CDS.416 or ERR1022355.contigs.RAST.CDS.885 or ERR1022355.contigs.RAST.CDS.1618 or ERR1022355.contigs.RAST.CDS.1617 or ERR1022355.contigs.RAST.CDS.886 or ERR1022355.contigs.RAST.CDS.201 or ERR1022355.contigs.RAST.CDS.889 or ERR1022355.contigs.RAST.CDS.412 or ERR1022355.contigs.RAST.CDS.106 or ERR1022355.contigs.RAST.CDS.199 or ERR1022355.contigs.RAST.CDS.1614 or ERR1022355.contigs.RAST.CDS.1322

8. L-alanylglycine transport via ABC system
   L-alanylglycine [extracellular] + ATP [cytoplasm] + H2O [cytoplasm] → ADP [cytoplasm] + L-alanylglycine [cytoplasm] + H+ [cytoplasm] + phosphate [cytoplasm]
   Genes: ERR1022355.contigs.RAST.CDS.1618 or ERR1022355.contigs.RAST.CDS.885 or ERR1022355.contigs.RAST.CDS.200 or ERR1022355.contigs.RAST.CDS.416 or ERR1022355.contigs.RAST.CDS.886 or ERR1022355.contigs.RAST.CDS.1617 or ERR1022355.contigs.RAST.CDS.201 or ERR1022355.contigs.RAST.CDS.412 or ERR1022355.contigs.RAST.CDS.889 or ERR1022355.contigs.RAST.CDS.199 or ERR1022355.contigs.RAST.CDS.106 or ERR1022355.contigs.RAST.CDS.1322 or ERR1022355.contigs.RAST.CDS.1614

9. L-alanyl-L-histidine transport via ABC system
   L-alanyl-L-histidine [extracellular] + ATP [cytoplasm] + H2O [cytoplasm] → ADP [cytoplasm] + L-alanyl-L-histidine [cytoplasm] + H+ [cytoplasm] + phosphate [cytoplasm]
   Genes: ERR1022355.contigs.RAST.CDS.200 or ERR1022355.contigs.RAST.CDS.416 or ERR1022355.contigs.RAST.CDS.885 or ERR1022355.contigs.RAST.CDS.1618 or ERR1022355.contigs.RAST.CDS.886 or ERR1022355.contigs.RAST.CDS.1617 or ERR1022355.contigs.RAST.CDS.201 or ERR1022355.contigs.RAST.CDS.106 or ERR1022355.contigs.RAST.CDS.199 or ERR1022355.contigs.RAST.CDS.889 or ERR1022355.contigs.RAST.CDS.412 or ERR1022355.contigs.RAST.CDS.1614 or ERR1022355.contigs.RAST.CDS.1322

10. L-alanyl-L-leucine transport via ABC system
   L-alanyl-L-leucine [extracellular] + ATP [cytoplasm] + H2O [cytoplasm] → ADP [cytoplasm] + L-alanyl-L-leucine [cytoplasm] + H+ [cytoplasm] + phosphate [cytoplasm]
   Genes: ERR1022355.contigs.RAST.CDS.1618 or ERR1022355.contigs.RAST.CDS.885 or ERR1022355.contigs.RAST.CDS.416 or ERR1022355.contigs.RAST.CDS.200 or ERR1022355.contigs.RAST.CDS.201 or ERR1022355.contigs.RAST.CDS.1617 or ERR1022355.contigs.RAST.CDS.886 or ERR1022355.contigs.RAST.CDS.106 or ERR1022355.contigs.RAST.CDS.199 or ERR1022355.contigs.RAST.CDS.889 or ERR1022355.contigs.RAST.CDS.412 or ERR1022355.contigs.RAST.CDS.1614 or ERR1022355.contigs.RAST.CDS.1322

11. L-alanyl-L-threonine transport via ABC system
   L-alanyl-L-threonine [extracellular] + ATP [cytoplasm] + H2O [cytoplasm] → ADP [cytoplasm] + L-alanyl-L-threonine [cytoplasm] + H+ [cytoplasm] + phosphate [cytoplasm]
   Genes: ERR1022355.contigs.RAST.CDS.200 or ERR1022355.contigs.RAST.CDS.416 or ERR1022355.contigs.RAST.CDS.885 or ERR1022355.contigs.RAST.CDS.1618 or ERR1022355.contigs.RAST.CDS.201 or ERR1022355.contigs.RAST.CDS.1617 or ERR1022355.contigs.RAST.CDS.886 or ERR1022355.contigs.RAST.CDS.106 or ERR1022355.contigs.RAST.CDS.199 or ERR1022355.contigs.RAST.CDS.889 or ERR1022355.contigs.RAST.CDS.412 or ERR1022355.contigs.RAST.CDS.1322 or ERR1022355.contigs.RAST.CDS.1614

12. Alanine-Sodium symporter
   L-alanine [extracellular] + Sodium [extracellular] ⇌ L-alanine [cytoplasm] + Sodium [cytoplasm]
   Genes: ERR1022355.contigs.RAST.CDS.3154

13. arbutin transport via PEP:Pyr PTS
   Arbutin [extracellular] + Phosphoenolpyruvate [cytoplasm] → Arbutin 6-phosphate [cytoplasm] + Pyruvate [cytoplasm]
   Genes: unknown gene and ERR1022355.contigs.RAST.CDS.2373 and unknown genes

14. L-arabinose transport via ABC system, EC 3.6.3.17
   L-arabinose [extracellular] + ATP [cytoplasm] + H2O [cytoplasm] → ADP [cytoplasm] + L-arabinose [cytoplasm] + H+ [cytoplasm] + phosphate [cytoplasm]
   Genes: ERR1022355.contigs.RAST.CDS.401 or ERR1022355.contigs.RAST.CDS.1698

15. arsenobetaine transport in via ABC system
   Arsenobetaine [extracellular] + ATP [cytoplasm] + H2O [cytoplasm] → ADP [cytoplasm] + Arsenobetaine [cytoplasm] + H+ [cytoplasm] + phosphate [cytoplasm]
   Genes: unknown gene and ERR1022355.contigs.RAST.CDS.841 and ERR1022355.contigs.RAST.CDS.841

16. Transport of (R)-3-hydroxybutanoate [extraorganism-cytosol](passive)
   (R)-3-hydroxybutyrate [extracellular] ⇌ (R)-3-hydroxybutyrate [cytoplasm]
   Genes: ERR1022355.contigs.RAST.CDS.91 or ERR1022355.contigs.RAST.CDS.3035 or ERR1022355.contigs.RAST.CDS.49

17. Biotin transport via ABC system
   ATP [cytoplasm] + Biotin [extracellular] + H2O [cytoplasm] → ADP [cytoplasm] + Biotin [cytoplasm] + H+ [cytoplasm] + phosphate [cytoplasm]
   Genes: ERR1022355.contigs.RAST.CDS.1245

18. Butyrate Transport via Proton Symport, Reversible
   Butyrate [extracellular] + H+ [extracellular] ⇌ Butyrate [cytoplasm] + H+ [cytoplasm]

19. Calcium transport via proton antiport, irreversible
   calcium(2+) [extracellular] + H+ [cytoplasm] → calcium(2+) [cytoplasm] + H+ [extracellular]

20. cadmium transport out via ABC system, EC 3.6.3.3, 3.6.3.46
   ATP [cytoplasm] + Cadmium [cytoplasm] + H2O [cytoplasm] → ADP [cytoplasm] + Cadmium [extracellular] + H+ [cytoplasm] + phosphate [cytoplasm]
   Genes: ERR1022355.contigs.RAST.CDS.2695 or ERR1022355.contigs.RAST.CDS.1623 or ERR1022355.contigs.RAST.CDS.647 or ERR1022355.contigs.RAST.CDS.1624 or ERR1022355.contigs.RAST.CDS.1408 or ERR1022355.contigs.RAST.CDS.2013 or ERR1022355.contigs.RAST.CDS.429

21. L-cysteinylglycine transport via ABC system
   ATP [cytoplasm] + L-cysteinylglycine [extracellular] + H2O [cytoplasm] → ADP [cytoplasm] + L-cysteinylglycine [cytoplasm] + H+ [cytoplasm] + phosphate [cytoplasm]
   Genes: ERR1022355.contigs.RAST.CDS.416 or ERR1022355.contigs.RAST.CDS.200 or ERR1022355.contigs.RAST.CDS.885 or ERR1022355.contigs.RAST.CDS.1618 or ERR1022355.contigs.RAST.CDS.201 or ERR1022355.contigs.RAST.CDS.886 or ERR1022355.contigs.RAST.CDS.1617 or ERR1022355.contigs.RAST.CDS.412 or ERR1022355.contigs.RAST.CDS.889 or ERR1022355.contigs.RAST.CDS.199 or ERR1022355.contigs.RAST.CDS.106 or ERR1022355.contigs.RAST.CDS.1614 or ERR1022355.contigs.RAST.CDS.1322

22. CO2 Transporter via Diffusion
   CO2 [extracellular] ⇌ CO2 [cytoplasm]

23. cobalt transport in/out via permease (no H+)
   Co2+ [cytoplasm] ⇌ Co2+ [extracellular]
   Genes: ERR1022355.contigs.RAST.CDS.2748

24. chromate transport out via proton antiport
   chromate [cytoplasm] + H+ [extracellular] ⇌ chromate [extracellular] + H+ [cytoplasm]
   Genes: ERR1022355.contigs.RAST.CDS.863 or ERR1022355.contigs.RAST.CDS.468 or ERR1022355.contigs.RAST.CDS.862

25. Crotono-betaine ABC transport
   ATP [cytoplasm] + crotonobetaine [extracellular] + H2O [cytoplasm] → ADP [cytoplasm] + crotonobetaine [cytoplasm] + H+ [cytoplasm] + phosphate [cytoplasm]
   Genes: ERR1022355.contigs.RAST.CDS.841 and unknown gene and ERR1022355.contigs.RAST.CDS.841

26. 2-dehydro-3-deoxy-D-gluconate transport via proton symport, reversible
   2-Dehydro-3-deoxy-D-gluconate [extracellular] + H+ [extracellular] ⇌ 2-Dehydro-3-deoxy-D-gluconate [cytoplasm] + H+ [cytoplasm]
   Genes: ERR1022355.contigs.RAST.CDS.2662

27. Deoxyribose transport via ABC system
   ATP [cytoplasm] + 2-deoxy-D-ribose [extracellular] + H2O [cytoplasm] → ADP [cytoplasm] + 2-deoxy-D-ribose [cytoplasm] + H+ [cytoplasm] + phosphate [cytoplasm]
   Genes: unknown gene and (ERR1022355.contigs.RAST.CDS.1012 or ERR1022355.contigs.RAST.CDS.1951 or ERR1022355.contigs.RAST.CDS.2396 or ERR1022355.contigs.RAST.CDS.623 or ERR1022355.contigs.RAST.CDS.622) and unknown gene and (ERR1022355.contigs.RAST.CDS.250 or ERR1022355.contigs.RAST.CDS.2395 or ERR1022355.contigs.RAST.CDS.1013 or ERR1022355.contigs.RAST.CDS.1950)

28. D-Lactate Transport via Proton Symport
   H+ [extracellular] + D-lactate [extracellular] ⇌ H+ [cytoplasm] + D-lactate [cytoplasm]

29. iron (II) transport via ABC system
   ATP [cytoplasm] + Fe2+ [extracellular] + H2O [cytoplasm] → ADP [cytoplasm] + Fe2+ [cytoplasm] + H+ [cytoplasm] + phosphate [cytoplasm]
   Genes: ERR1022355.contigs.RAST.CDS.2557 or ERR1022355.contigs.RAST.CDS.2856

30. iron (III) transport via ABC system, EC 3.6.3.30
   ATP [cytoplasm] + Fe3+ [extracellular] + H2O [cytoplasm] → ADP [cytoplasm] + Fe3+ [cytoplasm] + H+ [cytoplasm] + phosphate [cytoplasm]

31. Folate Transport via Proton Symport
   Folate [extracellular] + H+ [extracellular] ⇌ Folate [cytoplasm] + H+ [cytoplasm]

32. D-fructose transport via PEP:Pyr PTS
   D-Fructose [extracellular] + Phosphoenolpyruvate [cytoplasm] → D-Fructose 1-phosphate [cytoplasm] + Pyruvate [cytoplasm]
   Genes: unknown genes and ERR1022355.contigs.RAST.CDS.2373

33. fumarate reversible transport via symport
   Fumarate [extracellular] + H+ [extracellular] ⇌ Fumarate [cytoplasm] + H+ [cytoplasm]
   Genes: ERR1022355.contigs.RAST.CDS.2444 or ERR1022355.contigs.RAST.CDS.3043

34. Galactitol transport via PEP:Pyr PTS
   galactitol [extracellular] + Phosphoenolpyruvate [cytoplasm] → Galactitol 1-phosphate [cytoplasm] + Pyruvate [cytoplasm]
   Genes: ERR1022355.contigs.RAST.CDS.2373 and unknown genes

35. D-glucosamine transport via PEP:Pyr PTS
   D-Glucosamine [extracellular] + Phosphoenolpyruvate [cytoplasm] → D-Glucosamine 6-phosphate [cytoplasm] + Pyruvate [cytoplasm]
   Genes: ERR1022355.contigs.RAST.CDS.2373 and unknown gene

36. gbbtn[c] ABC transport
   ATP [cytoplasm] + gamma-butyrobetaine [extracellular] + H2O [cytoplasm] → ADP [cytoplasm] + gamma-butyrobetaine [cytoplasm] + H+ [cytoplasm] + phosphate [cytoplasm]
   Genes: ERR1022355.contigs.RAST.CDS.841 and unknown gene and ERR1022355.contigs.RAST.CDS.841

37. D-glucose transport via ABC system, EC 3.6.3.17
   ATP [cytoplasm] + D-glucose [extracellular] + H2O [cytoplasm] → ADP [cytoplasm] + D-glucose [cytoplasm] + H+ [cytoplasm] + phosphate [cytoplasm]
   Genes: ERR1022355.contigs.RAST.CDS.401 or ERR1022355.contigs.RAST.CDS.1698

38. D-glucose transport via PEP:Pyr PTS
   D-glucose [extracellular] + Phosphoenolpyruvate [cytoplasm] → D-Glucose 6-phosphate [cytoplasm] + Pyruvate [cytoplasm]
   Genes: unknown gene and ERR1022355.contigs.RAST.CDS.2373 and unknown genes

39. L-glutamate transport via proton symport, reversible
   L-glutamate [extracellular] + H+ [extracellular] ⇌ L-glutamate [cytoplasm] + H+ [cytoplasm]
   Genes: ERR1022355.contigs.RAST.CDS.2137

40. Glycyl-L-asparagine transport via ABC system
   ATP [cytoplasm] + Glycyl-L-asparagine [extracellular] + H2O [cytoplasm] → ADP [cytoplasm] + Glycyl-L-asparagine [cytoplasm] + H+ [cytoplasm] + phosphate [cytoplasm]
   Genes: ERR1022355.contigs.RAST.CDS.200 or ERR1022355.contigs.RAST.CDS.416 or ERR1022355.contigs.RAST.CDS.1618 or ERR1022355.contigs.RAST.CDS.885 or ERR1022355.contigs.RAST.CDS.201 or ERR1022355.contigs.RAST.CDS.1617 or ERR1022355.contigs.RAST.CDS.886 or ERR1022355.contigs.RAST.CDS.412 or ERR1022355.contigs.RAST.CDS.889 or ERR1022355.contigs.RAST.CDS.199 or ERR1022355.contigs.RAST.CDS.106 or ERR1022355.contigs.RAST.CDS.1322 or ERR1022355.contigs.RAST.CDS.1614

41. Glycyl-L-aspartate transport via ABC system
   ATP [cytoplasm] + Glycyl-L-aspartate [extracellular] + H2O [cytoplasm] → ADP [cytoplasm] + Glycyl-L-aspartate [cytoplasm] + H+ [cytoplasm] + phosphate [cytoplasm]
   Genes: ERR1022355.contigs.RAST.CDS.885 or ERR1022355.contigs.RAST.CDS.1618 or ERR1022355.contigs.RAST.CDS.200 or ERR1022355.contigs.RAST.CDS.416 or ERR1022355.contigs.RAST.CDS.201 or ERR1022355.contigs.RAST.CDS.886 or ERR1022355.contigs.RAST.CDS.1617 or ERR1022355.contigs.RAST.CDS.889 or ERR1022355.contigs.RAST.CDS.412 or ERR1022355.contigs.RAST.CDS.106 or ERR1022355.contigs.RAST.CDS.199 or ERR1022355.contigs.RAST.CDS.1614 or ERR1022355.contigs.RAST.CDS.1322

42. Glycine betaine transport via ABC system
   ATP [cytoplasm] + glycine betaine [extracellular] + H2O [cytoplasm] → ADP [cytoplasm] + glycine betaine [cytoplasm] + H+ [cytoplasm] + phosphate [cytoplasm]
   Genes: (ERR1022355.contigs.RAST.CDS.841 and unknown gene and ERR1022355.contigs.RAST.CDS.841) or ERR1022355.contigs.RAST.CDS.2404 or ERR1022355.contigs.RAST.CDS.3046 or ERR1022355.contigs.RAST.CDS.840 or ERR1022355.contigs.RAST.CDS.842 or ERR1022355.contigs.RAST.CDS.2403 or ERR1022355.contigs.RAST.CDS.2402

43. Gly-Cys ABC transporter
   ATP [cytoplasm] + Gly-Cys [extracellular] + H2O [cytoplasm] → ADP [cytoplasm] + Gly-Cys [cytoplasm] + H+ [cytoplasm] + phosphate [cytoplasm]
   Genes: ERR1022355.contigs.RAST.CDS.200 or ERR1022355.contigs.RAST.CDS.416 or ERR1022355.contigs.RAST.CDS.1618 or ERR1022355.contigs.RAST.CDS.885 or ERR1022355.contigs.RAST.CDS.1617 or ERR1022355.contigs.RAST.CDS.886 or ERR1022355.contigs.RAST.CDS.201 or ERR1022355.contigs.RAST.CDS.106 or ERR1022355.contigs.RAST.CDS.199 or ERR1022355.contigs.RAST.CDS.889 or ERR1022355.contigs.RAST.CDS.412 or ERR1022355.contigs.RAST.CDS.1322 or ERR1022355.contigs.RAST.CDS.1614

44. Glycyl-L-glutamine transport via ABC system
   ATP [cytoplasm] + Glycyl-L-glutamine [extracellular] + H2O [cytoplasm] → ADP [cytoplasm] + Glycyl-L-glutamine [cytoplasm] + H+ [cytoplasm] + phosphate [cytoplasm]
   Genes: ERR1022355.contigs.RAST.CDS.200 or ERR1022355.contigs.RAST.CDS.416 or ERR1022355.contigs.RAST.CDS.1618 or ERR1022355.contigs.RAST.CDS.885 or ERR1022355.contigs.RAST.CDS.1617 or ERR1022355.contigs.RAST.CDS.886 or ERR1022355.contigs.RAST.CDS.201 or ERR1022355.contigs.RAST.CDS.106 or ERR1022355.contigs.RAST.CDS.199 or ERR1022355.contigs.RAST.CDS.889 or ERR1022355.contigs.RAST.CDS.412 or ERR1022355.contigs.RAST.CDS.1614 or ERR1022355.contigs.RAST.CDS.1322

45. Glycyl-L-glutamate transport via ABC system
   ATP [cytoplasm] + Glycyl-L-glutamate [extracellular] + H2O [cytoplasm] → ADP [cytoplasm] + Glycyl-L-glutamate [cytoplasm] + H+ [cytoplasm] + phosphate [cytoplasm]
   Genes: ERR1022355.contigs.RAST.CDS.416 or ERR1022355.contigs.RAST.CDS.200 or ERR1022355.contigs.RAST.CDS.885 or ERR1022355.contigs.RAST.CDS.1618 or ERR1022355.contigs.RAST.CDS.201 or ERR1022355.contigs.RAST.CDS.886 or ERR1022355.contigs.RAST.CDS.1617 or ERR1022355.contigs.RAST.CDS.889 or ERR1022355.contigs.RAST.CDS.412 or ERR1022355.contigs.RAST.CDS.106 or ERR1022355.contigs.RAST.CDS.199 or ERR1022355.contigs.RAST.CDS.1614 or ERR1022355.contigs.RAST.CDS.1322

46. Transport of Glycylleucine by the Apical Pept1 Amino Acid Transporters
   Glycylleucine [extracellular] + H+ [extracellular] → Glycylleucine [cytoplasm] + H+ [cytoplasm]
   Genes: ERR1022355.contigs.RAST.CDS.885 or ERR1022355.contigs.RAST.CDS.1618 or ERR1022355.contigs.RAST.CDS.200 or ERR1022355.contigs.RAST.CDS.416 or ERR1022355.contigs.RAST.CDS.1617 or ERR1022355.contigs.RAST.CDS.886 or ERR1022355.contigs.RAST.CDS.201 or ERR1022355.contigs.RAST.CDS.106 or ERR1022355.contigs.RAST.CDS.199 or ERR1022355.contigs.RAST.CDS.889 or ERR1022355.contigs.RAST.CDS.412 or ERR1022355.contigs.RAST.CDS.1322 or ERR1022355.contigs.RAST.CDS.1614

47. Glycyl-L-methionine transport via ABC system
   ATP [cytoplasm] + Glycyl-L-methionine [extracellular] + H2O [cytoplasm] → ADP [cytoplasm] + Glycyl-L-methionine [cytoplasm] + H+ [cytoplasm] + phosphate [cytoplasm]
   Genes: ERR1022355.contigs.RAST.CDS.885 or ERR1022355.contigs.RAST.CDS.1618 or ERR1022355.contigs.RAST.CDS.416 or ERR1022355.contigs.RAST.CDS.200 or ERR1022355.contigs.RAST.CDS.886 or ERR1022355.contigs.RAST.CDS.1617 or ERR1022355.contigs.RAST.CDS.201 or ERR1022355.contigs.RAST.CDS.199 or ERR1022355.contigs.RAST.CDS.106 or ERR1022355.contigs.RAST.CDS.412 or ERR1022355.contigs.RAST.CDS.889 or ERR1022355.contigs.RAST.CDS.1614 or ERR1022355.contigs.RAST.CDS.1322

48. Glycyl-L-phenylalanine transport via ABC system
   ATP [cytoplasm] + Glycylphenylalanine [extracellular] + H2O [cytoplasm] → ADP [cytoplasm] + Glycylphenylalanine [cytoplasm] + H+ [cytoplasm] + phosphate [cytoplasm]
   Genes: ERR1022355.contigs.RAST.CDS.416 or ERR1022355.contigs.RAST.CDS.200 or ERR1022355.contigs.RAST.CDS.885 or ERR1022355.contigs.RAST.CDS.1618 or ERR1022355.contigs.RAST.CDS.1617 or ERR1022355.contigs.RAST.CDS.886 or ERR1022355.contigs.RAST.CDS.201 or ERR1022355.contigs.RAST.CDS.889 or ERR1022355.contigs.RAST.CDS.412 or ERR1022355.contigs.RAST.CDS.106 or ERR1022355.contigs.RAST.CDS.199 or ERR1022355.contigs.RAST.CDS.1614 or ERR1022355.contigs.RAST.CDS.1322

49. Glycyl-L-proline transport via ABC system
   ATP [cytoplasm] + Glycylproline [extracellular] + H2O [cytoplasm] → ADP [cytoplasm] + Glycylproline [cytoplasm] + H+ [cytoplasm] + phosphate [cytoplasm]
   Genes: ERR1022355.contigs.RAST.CDS.1618 or ERR1022355.contigs.RAST.CDS.885 or ERR1022355.contigs.RAST.CDS.416 or ERR1022355.contigs.RAST.CDS.200 or ERR1022355.contigs.RAST.CDS.886 or ERR1022355.contigs.RAST.CDS.1617 or ERR1022355.contigs.RAST.CDS.201 or ERR1022355.contigs.RAST.CDS.889 or ERR1022355.contigs.RAST.CDS.412 or ERR1022355.contigs.RAST.CDS.106 or ERR1022355.contigs.RAST.CDS.199 or ERR1022355.contigs.RAST.CDS.1614 or ERR1022355.contigs.RAST.CDS.1322